Gut microbiome atlas model msp_0720: Transport
Organism: [Clostridium] sp. CAG:1024 (metagenomic species pangenome msp_0720)
149 reactions.
The model file names no subsystems; reactions are grouped by the subsystem or pathway that their identifiers have in BiGG, VMH, KEGG or MetaCyc, so a group may be only a fragment of its pathway.

- Cl- [boundary] ⇌ Cl- [cytosol]. t_Cl, no gene assigned.
- Sulfate [boundary] ⇌ Sulfate [cytosol]. t_Sulfate, no gene assigned.
- Cu2+ [boundary] ⇌ Cu2+ [cytosol]. t_Cu2+, no gene assigned.
- Mg [boundary] ⇌ Mg [cytosol]. t_Mg, no gene assigned.
- Ca2+ [boundary] ⇌ Ca2+ [cytosol]. t_Ca2+, no gene assigned.
- NH3 [boundary] ⇌ NH3 [cytosol]. t_NH3, no gene assigned.
- H2O [boundary] ⇌ H2O [cytosol]. t_H2O, no gene assigned.
- Biomass [boundary] ⇌ Biomass [cytosol]. t_Biomass, no gene assigned.
- Butyrate [boundary] ⇌ Butyrate [cytosol]. t_Butyrate, no gene assigned.
- D-Lactate [boundary] ⇌ D-Lactate [cytosol]. t_D-Lactate, no gene assigned.
- Ethanol [boundary] ⇌ Ethanol [cytosol]. t_Ethanol, no gene assigned.
- Formate [boundary] ⇌ Formate [cytosol]. t_Formate, no gene assigned.
- H2 [boundary] ⇌ H2 [cytosol]. t_H2, no gene assigned.
- L-Lactate [boundary] ⇌ L-Lactate [cytosol]. t_L-Lactate, no gene assigned.
- Phosphate [boundary] ⇌ Phosphate [cytosol]. t_Phosphate, no gene assigned.
- Propionate [boundary] ⇌ Propionate [cytosol]. t_Propionate, no gene assigned.
- O2 [boundary] ⇌ O2 [cytosol]. t_O2, no gene assigned.
- D-Glucose [boundary] ⇌ D-Glucose [cytosol]. t_D-Glucose, no gene assigned.
- CO2 [boundary] ⇌ CO2 [cytosol]. t_CO2, no gene assigned.
- Acetate [boundary] ⇌ Acetate [cytosol]. t_Acetate, no gene assigned.
- Succinate [boundary] ⇌ Succinate [cytosol]. t_Succinate, no gene assigned.
- (S,S)-2,3-Butanediol [boundary] ⇌ (S,S)-2,3-Butanediol [cytosol]. t_(S,S)-2,3-Butanediol, no gene assigned.
- H2S [boundary] ⇌ H2S [cytosol]. t_H2S, no gene assigned.
- Fe2+ [boundary] ⇌ Fe2+ [cytosol]. t_Fe2, no gene assigned.
- fe3 [boundary] ⇌ fe3 [cytosol]. t_fe3, no gene assigned.
- Acetaldehyde [boundary] ⇌ Acetaldehyde [cytosol]. t_Acetaldehyde, no gene assigned.
- Adenosine [boundary] ⇌ Adenosine [cytosol]. t_Adenosine, no gene assigned.
- AMP [boundary] ⇌ AMP [cytosol]. t_AMP, no gene assigned.
- Amylotriose [boundary] ⇌ Amylotriose [cytosol]. t_Amylotriose, no gene assigned.
- BIOT [boundary] ⇌ BIOT [cytosol]. t_BIOT, no gene assigned.
- Choline [boundary] ⇌ Choline [cytosol]. t_Choline, no gene assigned.
- Cytidine [boundary] ⇌ Cytidine [cytosol]. t_Cytidine, no gene assigned.
- Cytosine [boundary] ⇌ Cytosine [cytosol]. t_Cytosine, no gene assigned.
- D-Alanine [boundary] ⇌ D-Alanine [cytosol]. t_DAlanine, no gene assigned.
- Deoxyadenosine [boundary] ⇌ Deoxyadenosine [cytosol]. t_Deoxyadenosine, no gene assigned.
- Deoxycytidine [boundary] ⇌ Deoxycytidine [cytosol]. t_Deoxycytidine, no gene assigned.
- Deoxyguanosine [boundary] ⇌ Deoxyguanosine [cytosol]. t_Deoxyguanosine, no gene assigned.
- Deoxyinosine [boundary] ⇌ Deoxyinosine [cytosol]. t_Deoxyinosine, no gene assigned.
- Deoxyuridine [boundary] ⇌ Deoxyuridine [cytosol]. t_Deoxyuridine, no gene assigned.
- D-Ribose [boundary] ⇌ D-Ribose [cytosol]. t_DRibose, no gene assigned.
- GLUM [boundary] ⇌ GLUM [cytosol]. t_GLUM, no gene assigned.
- Glycerol [boundary] ⇌ Glycerol [cytosol]. t_Glycerol, no gene assigned.
- GSH [boundary] ⇌ GSH [cytosol]. t_GSH, no gene assigned.
- Guanine [boundary] ⇌ Guanine [cytosol]. t_Guanine, no gene assigned.
- H2S2O3 [boundary] ⇌ H2S2O3 [cytosol]. t_H2S2O3, no gene assigned.
- Heme [boundary] ⇌ Heme [cytosol]. t_Heme, no gene assigned.
- Homocysteine [boundary] ⇌ Homocysteine [cytosol]. t_Homocysteine, no gene assigned.
- HYXN [boundary] ⇌ HYXN [cytosol]. t_HYXN, no gene assigned.
- Inosine [boundary] ⇌ Inosine [cytosol]. t_Inosine, no gene assigned.
- LACT [boundary] ⇌ LACT [cytosol]. t_LACT, no gene assigned.
- L-Alanine [boundary] ⇌ L-Alanine [cytosol]. t_LAlanine, no gene assigned.
- L-Arginine [boundary] ⇌ L-Arginine [cytosol]. t_LArginine, no gene assigned.
- L-Asparagine [boundary] ⇌ L-Asparagine [cytosol]. t_LAsparagine, no gene assigned.
- L-Aspartate [boundary] ⇌ L-Aspartate [cytosol]. t_LAspartate, no gene assigned.
- L-Cysteine [boundary] ⇌ L-Cysteine [cytosol]. t_LCysteine, no gene assigned.
- L-Glutamate [boundary] ⇌ L-Glutamate [cytosol]. t_LGlutamate, no gene assigned.
- L-Glutamine [boundary] ⇌ L-Glutamine [cytosol]. t_LGlutamine, no gene assigned.
- L-Histidine [boundary] ⇌ L-Histidine [cytosol]. t_LHistidine, no gene assigned.
- L-Inositol [boundary] ⇌ L-Inositol [cytosol]. t_LInositol, no gene assigned.
- L-Isoleucine [boundary] ⇌ L-Isoleucine [cytosol]. t_LIsoleucine, no gene assigned.
- L-Leucine [boundary] ⇌ L-Leucine [cytosol]. t_LLeucine, no gene assigned.
- L-Lysine [boundary] ⇌ L-Lysine [cytosol]. t_LLysine, no gene assigned.
- L-Methionine [boundary] ⇌ L-Methionine [cytosol]. t_LMethionine, no gene assigned.
- L-Phenylalanine [boundary] ⇌ L-Phenylalanine [cytosol]. t_LPhenylalanine, no gene assigned.
- L-Threonine [boundary] ⇌ L-Threonine [cytosol]. t_LThreonine, no gene assigned.
- L-Tryptophan [boundary] ⇌ L-Tryptophan [cytosol]. t_LTryptophan, no gene assigned.
- L-Tyrosine [boundary] ⇌ L-Tyrosine [cytosol]. t_LTyrosine, no gene assigned.
- L-Valine [boundary] ⇌ L-Valine [cytosol]. t_LValine, no gene assigned.
- Maltose [boundary] ⇌ Maltose [cytosol]. t_Maltose, no gene assigned.
- Niacin [boundary] ⇌ Niacin [cytosol]. t_Niacin, no gene assigned.
- Ornithine [boundary] ⇌ Ornithine [cytosol]. t_Ornithine, no gene assigned.
- PPi [boundary] ⇌ PPi [cytosol]. t_PPi, no gene assigned.
- XAN [boundary] ⇌ XAN [cytosol]. t_XAN, no gene assigned.
- (R)-3-Hydroxybutanoate [boundary] ⇌ (R)-3-Hydroxybutanoate [cytosol]. t_(R)3Hydroxybutanoate, no gene assigned.
- 1,3-Propanediol [boundary] ⇌ 1,3-Propanediol [cytosol]. t_1,3Propanediol, no gene assigned.
- 5'-Deoxyadenosine [boundary] ⇌ 5'-Deoxyadenosine [cytosol]. t_5Deoxyadenosine, no gene assigned.
- Acetoacetate [boundary] ⇌ Acetoacetate [cytosol]. t_Acetoacetate, no gene assigned.
- BET [boundary] ⇌ BET [cytosol]. t_BET, no gene assigned.
- Calomide [boundary] ⇌ Calomide [cytosol]. t_Calomide, no gene assigned.
- Cbl [boundary] ⇌ Cbl [cytosol]. t_Cbl, no gene assigned.
- Citrate [boundary] ⇌ Citrate [cytosol]. t_Citrate, no gene assigned.
- Cys-Gly [boundary] ⇌ Cys-Gly [cytosol]. t_CysGly, no gene assigned.
- Glycine [boundary] ⇌ Glycine [cytosol]. t_Glycine, no gene assigned.
- Glycolaldehyde [boundary] ⇌ Glycolaldehyde [cytosol]. t_Glycolaldehyde, no gene assigned.
- L-Proline [boundary] ⇌ L-Proline [cytosol]. t_LProline, no gene assigned.
- Maltohexaose [boundary] ⇌ Maltohexaose [cytosol]. t_Maltohexaose, no gene assigned.
- N-Acetyl-D-glucosamine [boundary] ⇌ N-Acetyl-D-glucosamine [cytosol]. t_NAcetylDglucosamine, no gene assigned.
- Putrescine [boundary] ⇌ Putrescine [cytosol]. t_Putrescine, no gene assigned.
- Pyridoxal [boundary] ⇌ Pyridoxal [cytosol]. t_Pyridoxal, no gene assigned.
- Riboflavin [boundary] ⇌ Riboflavin [cytosol]. t_Riboflavin, no gene assigned.
- Spermidine [boundary] ⇌ Spermidine [cytosol]. t_Spermidine, no gene assigned.
- Sucrose [boundary] ⇌ Sucrose [cytosol]. t_Sucrose, no gene assigned.
- Taurine [boundary] ⇌ Taurine [cytosol]. t_Taurine, no gene assigned.
- Thiamin [boundary] ⇌ Thiamin [cytosol]. t_Thiamin, no gene assigned.
- Thymidine [boundary] ⇌ Thymidine [cytosol]. t_Thymidine, no gene assigned.
- Thyminose [boundary] ⇌ Thyminose [cytosol]. t_Thyminose, no gene assigned.
- Uracil [boundary] ⇌ Uracil [cytosol]. t_Uracil, no gene assigned.
- Uridine [boundary] ⇌ Uridine [cytosol]. t_Uridine, no gene assigned.
- Mn2+ [boundary] ⇌ Mn2+ [cytosol]. t_Mn2+, no gene assigned.
- Formaldehyde [boundary] ⇌ Formaldehyde [cytosol]. t_Formaldehyde, no gene assigned.
- Fumarate [boundary] ⇌ Fumarate [cytosol]. t_Fumarate, no gene assigned.
- Oxidized glutathione [boundary] ⇌ Oxidized glutathione [cytosol]. t_Oxidized glutathione, no gene assigned.
- Adenine [boundary] ⇌ Adenine [cytosol]. t_Adenine, no gene assigned.
- Nicotinamide [boundary] ⇌ Nicotinamide [cytosol]. t_Nicotinamide, no gene assigned.
- Co2+ [boundary] ⇌ Co2+ [cytosol]. t_Co2+, no gene assigned.
- D-Glutamate [boundary] ⇌ D-Glutamate [cytosol]. t_D-Glutamate, no gene assigned.
- Chorismate [boundary] ⇌ Chorismate [cytosol]. t_Chorismate, no gene assigned.
- Folate [boundary] ⇌ Folate [cytosol]. t_Folate, no gene assigned.
- N-Acetyl-D-mannosamine [boundary] ⇌ N-Acetyl-D-mannosamine [cytosol]. t_N-Acetyl-D-mannosamine, no gene assigned.
- Siroheme [boundary] ⇌ Siroheme [cytosol]. t_Siroheme, no gene assigned.
- Selenate [boundary] ⇌ Selenate [cytosol]. t_Selenate, no gene assigned.
- Menaquinone 7 [boundary] ⇌ Menaquinone 7 [cytosol]. t_Menaquinone 7, no gene assigned.
- NADH [cytosol] + 5 H+ [cytosol] + Menaquinone 7 [cytosol] → NAD [cytosol] + mql7 [cytosol] + 4 H+ [extracellularC]. NADH dehydrogenase (menaquinone-7 & 4 protons) (EC 1.6.5.3), no gene assigned.
- NADH [cytosol] + 3 H+ [cytosol] + Menaquinone 7 [cytosol] → NAD [cytosol] + mql7 [cytosol] + 2 H+ [extracellularC]. NADH dehydrogenase (Menaquinone 7 & 2 protons), no gene assigned.
- 2-Demethylmenaquinone 8 [boundary] ⇌ 2-Demethylmenaquinone 8 [cytosol]. t_2-Demethylmenaquinone 8, no gene assigned.
- NADH [cytosol] + 2-Demethylmenaquinone 8 [cytosol] + H+ [extracellularC] → NAD [cytosol] + 2-Demethylmenaquinol 8 [cytosol]. NADH dehydrogenase (demethylmenaquinone-8 & 3 protons) (periplasm) (EC 1.6.5.3), no gene assigned.
- NADH [cytosol] + 3.8 H+ [cytosol] + 2-Demethylmenaquinone 8 [cytosol] → NAD [cytosol] + 2-Demethylmenaquinol 8 [cytosol] + 2.8 H+ [extracellularC]. NADH dehydrogenase (demethylmenaquinone-8 & 2.8 protons) (EC 1.6.5.3), no gene assigned.
- Menaquinone 8 [boundary] ⇌ Menaquinone 8 [cytosol]. t_Menaquinone 8, no gene assigned.
- NADH [cytosol] + 4 H+ [cytosol] + Menaquinone 8 [cytosol] → NAD [cytosol] + Menaquinol 8 [cytosol] + 3 H+ [extracellularC]. NADH dehydrogenase (menaquinone-8 & 3 protons) (periplasm) (EC 1.6.5.3), no gene assigned.
- NADH [cytosol] + 3 H+ [cytosol] + Menaquinone 8 [cytosol] → NAD [cytosol] + Menaquinol 8 [cytosol] + 2 H+ [extracellularC]. NADH dehydrogenase (menaquinone-8 & 2 protons) (EC 1.6.5.3), no gene assigned.
- Ubiquinone-8 [boundary] ⇌ Ubiquinone-8 [cytosol]. t_Ubiquinone-8, no gene assigned.
- 2-Oxobutyrate [boundary] ⇌ 2-Oxobutyrate [cytosol]. t_2-Oxobutyrate, no gene assigned.
- 3MOP [boundary] ⇌ 3MOP [cytosol]. t_3MOP, no gene assigned.
- Neu5Ac [boundary] ⇌ Neu5Ac [cytosol]. t_Neu5Ac, no gene assigned.
- Glycerol-3-phosphate [boundary] ⇌ Glycerol-3-phosphate [cytosol]. t_Glycerol-3-phosphate, no gene assigned.
- H+ [boundary] ⇌ H+ [cytosol]. t_H+, no gene assigned.
- indol [boundary] ⇌ indol [cytosol]. t_indol, no gene assigned.
- Nicotinamide ribonucleotide [boundary] ⇌ Nicotinamide ribonucleotide [cytosol]. t_Nicotinamide ribonucleotide, no gene assigned.
- PAN [boundary] ⇌ PAN [cytosol]. t_PAN, no gene assigned.
- Pyridoxal phosphate [boundary] ⇌ Pyridoxal phosphate [cytosol]. t_Pyridoxal phosphate, no gene assigned.
- Zn2+ [boundary] ⇌ Zn2+ [cytosol]. t_Zn2+, no gene assigned.
- 1,2-Diacyl-sn-glycerol dioctadecanoyl [boundary] ⇌ 1,2-Diacyl-sn-glycerol dioctadecanoyl [cytosol]. t_1,2-Diacyl-sn-glycerol dioctadecanoyl, no gene assigned.
- meso-2,6-Diaminopimelate [boundary] ⇌ meso-2,6-Diaminopimelate [cytosol]. t_meso-2,6-Diaminopimelate, no gene assigned.
- L-Serine [boundary] ⇌ L-Serine [cytosol]. t_L-Serine, no gene assigned.
- D-Fructose [boundary] ⇌ D-Fructose [cytosol]. t_D-Fructose, no gene assigned.
- D-Mannitol [boundary] ⇌ D-Mannitol [cytosol]. t_D-Mannitol, no gene assigned.
- beta D-Galactose [boundary] ⇌ beta D-Galactose [cytosol]. t_beta D-Galactose, no gene assigned.
- L-Fucose [boundary] ⇌ L-Fucose [cytosol]. t_L-Fucose, no gene assigned.
- Starch [boundary] ⇌ Starch [cytosol]. t_Starch, no gene assigned.
- octanoate [boundary] ⇌ octanoate [cytosol]. t_octanoate, no gene assigned.
- Amylose [boundary] ⇌ Amylose [cytosol]. t_Amylose, no gene assigned.
- Isovaleric acid [boundary] ⇌ Isovaleric acid [cytosol]. t_Isovaleric_acid, no gene assigned.
- H2O2 [boundary] ⇌ H2O2 [cytosol]. t_H2O2, no gene assigned.
- NADH [cytosol] + 4 H+ [cytosol] + Ubiquinone-8 [cytosol] → NAD [cytosol] + Ubiquinol-8 [cytosol] + 3 H+ [extracellularC]. NADH dehydrogenase (ubiquinone-8 & 3 protons) (periplasm) (EC 1.6.5.3), no gene assigned.
- QH2 [cytosol] → Q [cytosol] + 2 H+ [extracellularC]. NADH:ubiquinone oxidoreductase (EC 1.6.5.3, 1.6.99.3), no gene assigned.
- NADH [cytosol] + 5 H+ [cytosol] + Ubiquinone-8 [cytosol] → NAD [cytosol] + Ubiquinol-8 [cytosol] + 4 H+ [extracellularC]. NADH dehydrogenase (ubiquinone-8 & 4 protons) (EC 1.6.5.3), no gene assigned.
- NADH [cytosol] + 5 H+ [cytosol] + methylmenaquinone 7 [cytosol] → NAD [cytosol] + methymenaquinol 7 [cytosol] + 4 H+ [extracellularC]. NADH dehydrogenase (methylmenaquinone-7 & 4 protons) (EC 1.6.5.3), no gene assigned.
- NADH [cytosol] + 4.5 H+ [cytosol] + Ubiquinone-8 [cytosol] → NAD [cytosol] + Ubiquinol-8 [cytosol] + 3.5 H+ [extracellularC]. NADH dehydrogenase (ubiquinone-8 & 3.5 protons) (EC 1.6.5.3), no gene assigned.
- Sulfite [boundary] ⇌ Sulfite [cytosol]. t_Sulfite, no gene assigned.